One subsystem of Path2Models BMID000000141542, a genome-scale metabolic model of Brucella suis (strain ATCC 23445 / NCTC 10510): 10 reactions and 12 genes.
The model assigns no subsystems; reactions are grouped by the KEGG pathway of their KEGG reaction, so a group may be only a fragment of its pathway. Arrows are two-way because the pipeline did not curate directions.

- glycerone phosphate ⇌ D-glyceraldehyde 3-phosphate in the intracellular. D-glyceraldehyde-3-phosphate aldose-ketose-isomerase (EC 5.3.1.1), encoded by BSUIS_A1186 or BSUIS_B0862 or MetaCyc_GJIC_2865_MONOMER or MetaCyc_GJIC_1177_MONOMER.
- H2O + 1D-myo-inositol 3-phosphate(2-) ⇌ myo-inositol + phosphate in the intracellular. 1D-myo-Inositol 3-phosphate phosphohydrolase (EC 3.1.3.25), encoded by BSUIS_B0216 or BSUIS_B0706 or BSUIS_B1186.
- H(+) + NADH(2-) + 2,4,6/3,5-pentahydroxycyclohexanone ⇌ myo-inositol + NAD(+) in the intracellular. myo-Inositol:NAD+ 2-oxidoreductase (EC 1.1.1.18), encoded by BSUIS_B0698.
- H2O + 1D-myo-inositol 4-phosphate(2-) ⇌ myo-inositol + phosphate in the intracellular. 1D-myo-Inositol 4-phosphate phosphohydrolase (EC 3.1.3.25), encoded by BSUIS_B0216 or BSUIS_B0706 or BSUIS_B1186.
- H2O + 1D-myo-inositol 1-phosphate(2-) ⇌ myo-inositol + phosphate in the intracellular. 1D-myo-Inositol 1-phosphate phosphohydrolase (EC 3.1.3.25), encoded by BSUIS_B0216 or BSUIS_B0706 or BSUIS_B1186.
- CoA + 3-oxopropanoate + NAD(+) ⇌ NADH(2-) + CO(2) + acetyl-CoA(4-) in the intracellular. 3-Oxopropanoate:NAD+ oxidoreductase (decarboxylating, CoA-acetylating) (EC 1.2.1.-, 1.2.1.18, 1.2.1.27), encoded by BSUIS_B1309 or MetaCyc_GJIC_3312_MONOMER.
- CO(2) + acetyl-CoA(4-) + NADPH ⇌ CoA + 3-oxopropanoate + NADP(+) in the intracellular. 3-Oxopropanoate:NADP+ oxidoreductase (decarboxylating, CoA-acetylating) (EC 1.2.1.-, 1.2.1.18), encoded by BSUIS_B1309.
- H(+) + NADH(2-) + 2D-2,3,5/4,6-pentahydroxycyclohexanone ⇌ 1D-chiro-inositol + NAD(+) in the intracellular. D-chiro-inositol:NAD+ oxidoreductase (EC 1.1.1.18, 1.1.1.n6), encoded by BSUIS_B0698.
- H(+) + 3D-3,5/4-trihydroxycyclohexane-1,2-dione + H2O ⇌ 2,4,6/3,5-pentahydroxycyclohexanone in the intracellular. 2,4,6/3,5-Pentahydroxycyclohexanone hydro-lyase (EC 4.2.1.44), encoded by BSUIS_B0704.
- 5-dehydro-2-deoxy-D-gluconate ⇌ 5-deoxy-D-glucuronate in the intracellular. 5-Deoxy-glucuranate isomerase (EC 5.3.1.-, 5.3.1.n1), encoded by BSUIS_B0705.

Genes: BSUIS_A1186, BSUIS_B0862, MetaCyc_GJIC_2865_MONOMER, MetaCyc_GJIC_1177_MONOMER, BSUIS_B1309, MetaCyc_GJIC_3312_MONOMER, BSUIS_B0216, BSUIS_B0706, BSUIS_B1186, BSUIS_B0698, BSUIS_B0704, BSUIS_B0705

Subsystem: Inositol phosphate metabolism